SRR9220570.asm1 (Gibbons-Lab/2021_microbiome_course_data): Glyoxylate and dicarboxylate metabolism
Organism: an organism or community that the file does not name
4 reactions and 3 genes.
The model file names no subsystems; reactions are grouped by the subsystem or pathway that their identifiers have in BiGG, VMH, KEGG or MetaCyc, so a group may be only a fragment of its pathway.

reaction | equation | compartment | EC | gene rule | PMID
DDPGA: 2-dehydro-3-deoxy-phosphogluconate aldolase | 4 Hydroxy 2 oxoglutarate <=> Glyoxylate + Pyruvate | cytosol | 4.1.3.16, 4.1.3.42 | - | -
GLXO1: Glyoxylate oxidase | Glyoxylate + H2O + NAD+ => 2 H+ + NADH + Oxalate | cytosol | - | k141_9_145 | -
SPT_syn: Serine-glyoxilate aminotransferase | Glyoxylate + L-Serine <=> Glycine + Hydroxypyruvate | cytosol | 2.6.1.45 | - | -
HBCHLR: (3R)-3-Hydroxybutanoyl-CoA hydro-lyase | (R)-3-Hydroxybutyryl-CoA <=> Crotonoyl-CoA + H2O | cytosol | 4.2.1.55 | k141_19_153 or k141_19_154 | -